One subsystem of SRR9205560.asm1 (Gibbons-Lab/2021_microbiome_course_data), a genome-scale metabolic model of an organism or community that the file does not name: 107 reactions and 18 genes.
The model file names no subsystems; reactions are grouped by the subsystem or pathway that their identifiers have in BiGG, VMH, KEGG or MetaCyc, so a group may be only a fragment of its pathway.

reaction | equation | compartment | EC | gene rule | PMID
2-acyl-glycerophospho-ethanolamine acyltransferase (n-C14:0) | 2-Acyl-sn-glycero-3-phosphoethanolamine (n-C14:0) + ATP + Tetradecanoate (n-C14:0) → AMP + Phosphatidylethanolamine (ditetradecanoyl, n-C14:0) + Diphosphate | cytosol | - | k141_106_94 or k141_137_282 or k141_8_6 | -
2-acyl-glycerophospho-ethanolamine acyltransferase (n-C16:0) | 2-Acyl-sn-glycero-3-phosphoethanolamine (n-C16:0) + ATP + Hexadecanoate (n-C16:0) → AMP + Phosphatidylethanolamine (dihexadecanoyl, n-C16:0) + Diphosphate | cytosol | 2.3.1.40 | k141_106_94 or k141_137_282 or k141_8_6 | -
2-acyl-glycerophospho-ethanolamine acyltransferase (n-C18:0) | 2-Acyl-sn-glycero-3-phosphoethanolamine (n-C18:0) + ATP + Octadecanoate (n-C18:0) → AMP + Phosphatidylethanolamine (dioctadecanoyl, n-C18:0) + Diphosphate | cytosol | 2.3.1.40 | k141_106_94 or k141_137_282 or k141_8_6 | -
2-acyl-glycerophospho-ethanolamine acyltransferase (n-C18:1) | 2-Acyl-sn-glycero-3-phosphoethanolamine (n-C18:1) + ATP + Octadecenoate (n-C18:1) → AMP + Phosphatidylethanolamine (dioctadec-11-enoyl, n-C18:1) + Diphosphate | cytosol | - | k141_106_94 or k141_137_282 or k141_8_6 | -
2-acyl-glycerophospho-glycerol acyltransferase (n-C16:0) | 2-Acyl-sn-glycero-3-phosphoglycerol (n-C16:0) + ATP + Hexadecanoate (n-C16:0) → AMP + Phosphatidylglycerol (dihexadecanoyl, n-C16:0) + Diphosphate | cytosol | - | k141_106_94 or k141_137_282 or k141_8_6 | -
Cardiolipin synthase (n-C16:0) | 2 Phosphatidylglycerol (dihexadecanoyl, n-C16:0) ⇌ Cardiolipin (tetrahexadecanoyl, n-C16:0) + Glycerol | cytosol | - | k141_63_165 | -
CLS | CDP-1,2-dihexadecanoylglycerol + Phosphatidylglycerol (dihexadecanoyl, n-C16:0) ⇌ Cardiolipin (tetrahexadecanoyl, n-C16:0) + CMP + H+ | cytosol | - | - | -
2-acyl-glycerophospho-glycerol acyltransferase (n-C18:1) | 2-Acyl-sn-glycero-3-phosphoglycerol (n-C18:1) + ATP + Octadecenoate (n-C18:1) → AMP + Phosphatidylglycerol (dioctadec-11-enoyl, n-C18:1) + Diphosphate | cytosol | - | k141_106_94 or k141_137_282 or k141_8_6 | -
Acyl-(acyl carrier protein):phosphate acyltransferase (C12:0) | Dodecanoyl-ACP (n-C12:0ACP) + H+ + Phosphate → Acyl carrier protein + Dodecanoly-phosphate (n-C12:0) | cytosol | - | k141_125_11 | -
Acyl-phosphate:glycerol-3-phosphate acyltransferase (C12:0) | Dodecanoly-phosphate (n-C12:0) + Glycerol 3-phosphate → 1-dodecanoyl-sn-glycerol 3-phosphate + H+ + Phosphate | cytosol | - | - | -
1-tetradecanoyl-sn-glycerol 3-phosphate O-acyltransferase (n-C12:0) | 1-dodecanoyl-sn-glycerol 3-phosphate + Dodecanoyl-ACP (n-C12:0ACP) → Acyl carrier protein + 1,2-didodecanoyl-sn-glycerol 3-phosphate | cytosol | 2.3.1.51 | k141_60_56 | -
CDP-diacylglycerol synthetase (n-C12:0) | CTP + H+ + 1,2-didodecanoyl-sn-glycerol 3-phosphate → CDP-1,2-didodecanoylglycerol + Diphosphate | cytosol | 2.7.7.41 | k141_168_78 or k141_63_138 | -
Phosphatidylglycerol synthase (n-C12:0) | CDP-1,2-didodecanoylglycerol + Glycerol 3-phosphate → CMP + H+ + Phosphatidylglycerophosphate (didodecanoyl, n-C12:0) | cytosol | 2.7.8.5 | - | -
Phosphatidylglycerol phosphate phosphatase (n-C14:0) | H2O + Phosphatidylglycerophosphate (didodecanoyl, n-C12:0) → Phosphatidylglycerol (didodecanoyl, n-C12:0) + Phosphate | cytosol | 3.1.3.27 | k141_10_22 | -
Phosphatidylserine syntase (n-C12:0) | CDP-1,2-didodecanoylglycerol + L-Serine → CMP + H+ + Phosphatidylserine (didodecanoyl, n-C12:0) | cytosol | 2.7.8.8 | k141_106_30 | -
Phosphatidylserine decarboxylase (n-C12:0) | H+ + Phosphatidylserine (didodecanoyl, n-C12:0) → CO2 + Phosphatidylethanolamine (didodecanoyl, n-C12:0) | cytosol | 4.1.1.65 | k141_106_31 | -
Acyl-(acyl carrier protein):phosphate acyltransferase (C14:1) | H+ + Phosphate + Cis-tetradec-7-enoyl-[acyl-carrier protein] (n-C14:1) → Acyl carrier protein + Tetradecanoyl-phosphate (n-C14:1) | cytosol | - | k141_125_11 | -
Acylphosphatase (C14:1) | H2O + Tetradecanoyl-phosphate (n-C14:1) → 2 H+ + Phosphate + Tetradecenoate (n-C14:1) | cytosol | - | - | -
2-acyl-glycerophospho-ethanolamine acyltransferase (n-C14:1) | 2-Acyl-sn-glycero-3-phosphoethanolamine (n-C14:1) + ATP + Tetradecenoate (n-C14:1) → AMP + Phosphatidylethanolamine (ditetradec-7-enoyl, n-C14:1) + Diphosphate | cytosol | - | k141_106_94 or k141_137_282 or k141_8_6 | -
2-acyl-glycerophospho-glycerol acyltransferase (n-C14:1) | 2-Acyl-sn-glycero-3-phosphoglycerol (n-C14:1) + ATP + Tetradecenoate (n-C14:1) → AMP + Phosphatidylglycerol (ditetradec-7-enoyl, n-C14:1) + Diphosphate | cytosol | - | k141_106_94 or k141_137_282 or k141_8_6 | -
Acyl-(acyl carrier protein):phosphate acyltransferase (C16:1) | H+ + Cis-hexadec-9-enoyl-[acyl-carrier protein] (n-C16:1) + Phosphate → Acyl carrier protein + Hexadecanoyl-phosphate (n-C16:1) | cytosol | - | k141_125_11 | -
Acylphosphatase (C16:1) | H2O + Hexadecanoyl-phosphate (n-C16:1) → 2 H+ + Hexadecenoate (n-C16:1) + Phosphate | cytosol | - | - | -
2-acyl-glycerophospho-ethanolamine acyltransferase (n-C16:1) | 2-Acyl-sn-glycero-3-phosphoethanolamine (n-C16:1) + ATP + Hexadecenoate (n-C16:1) → AMP + Phosphatidylethanolamine (dihexadec-9enoyl, n-C16:1) + Diphosphate | cytosol | - | k141_106_94 or k141_137_282 or k141_8_6 | -
2-acyl-glycerophospho-glycerol acyltransferase (n-C16:1) | 2-Acyl-sn-glycero-3-phosphoglycerol (n-C16:1) + ATP + Hexadecenoate (n-C16:1) → AMP + Phosphatidylglycerol (dihexadec-9-enoyl, n-C16:1) + Diphosphate | cytosol | - | k141_106_94 or k141_137_282 or k141_8_6 | -
Diacylglycerol kinase (n-C12:0) | 1,2-Diacyl-sn-glycerol (didodecanoyl, n-C12:0) + ATP → ADP + H+ + 1,2-didodecanoyl-sn-glycerol 3-phosphate | cytosol | - | - | -
Diacylglycerol kinase (n-C14:0) | 1,2-Diacyl-sn-glycerol (ditetradecanoyl, n-C14:0) + ATP → ADP + H+ + 1,2-ditetradecanoyl-sn-glycerol 3-phosphate | cytosol | - | - | -
CDP-diacylglycerol synthetase (n-C14:0) | CTP + H+ + 1,2-ditetradecanoyl-sn-glycerol 3-phosphate → CDP-1,2-ditetradecanoylglycerol + Diphosphate | cytosol | 2.7.7.41 | k141_168_78 or k141_63_138 | -
Phosphatidylglycerol synthase (n-C14:0) | CDP-1,2-ditetradecanoylglycerol + Glycerol 3-phosphate → CMP + H+ + Phosphatidylglycerophosphate (ditetradecanoyl, n-C14:0) | cytosol | - | - | -
Phosphatidylglycerol phosphate phosphatase (n-C14:0) | H2O + Phosphatidylglycerophosphate (ditetradecanoyl, n-C14:0) → Phosphatidylglycerol (ditetradecanoyl, n-C14:0) + Phosphate | cytosol | - | k141_10_22 | -
Diacylglycerol kinase (n-C14:1) | 1,2-Diacyl-sn-glycerol (ditetradec-7-enoyl, n-C14:1) + ATP → ADP + H+ + 1,2-ditetradec-7-enoyl-sn-glycerol 3-phosphate | cytosol | - | - | -
CDP-diacylglycerol synthetase (n-C14:1) | CTP + H+ + 1,2-ditetradec-7-enoyl-sn-glycerol 3-phosphate → CDP-1,2-ditetradec-7-enoylglycerol + Diphosphate | cytosol | 2.7.7.41 | k141_168_78 or k141_63_138 | -
Phosphatidylglycerol synthase (n-C14:1) | CDP-1,2-ditetradec-7-enoylglycerol + Glycerol 3-phosphate → CMP + H+ + Phosphatidylglycerophosphate (ditetradec-7-enoyl, n-C14:1) | cytosol | - | - | -
Phosphatidylglycerol phosphate phosphatase (n-C14:1) | H2O + Phosphatidylglycerophosphate (ditetradec-7-enoyl, n-C14:1) → Phosphatidylglycerol (ditetradec-7-enoyl, n-C14:1) + Phosphate | cytosol | - | k141_10_22 | -
Phosphatidylserine syntase (n-C14:1) | CDP-1,2-ditetradec-7-enoylglycerol + L-Serine → CMP + H+ + Phosphatidylserine (ditetradec-7-enoyl, n-C14:1) | cytosol | - | k141_106_30 | -
Phosphatidylserine decarboxylase (n-C14:1) | H+ + Phosphatidylserine (ditetradec-7-enoyl, n-C14:1) → CO2 + Phosphatidylethanolamine (ditetradec-7-enoyl, n-C14:1) | cytosol | - | k141_106_31 | -
Diacylglycerol kinase (n-C16:0) | 1,2-Diacyl-sn-glycerol (dihexadecanoyl, n-C16:0) + ATP → ADP + H+ + 1,2-dihexadecanoyl-sn-glycerol 3-phosphate | cytosol | 2.7.1.107 | - | -
CDP-diacylglycerol synthetase (n-C16:0) | CTP + H+ + 1,2-dihexadecanoyl-sn-glycerol 3-phosphate → CDP-1,2-dihexadecanoylglycerol + Diphosphate | cytosol | 2.7.7.41 | k141_168_78 or k141_63_138 | -
Phosphatidylglycerol synthase (n-C16:0) | CDP-1,2-dihexadecanoylglycerol + Glycerol 3-phosphate → CMP + H+ + Phosphatidylglycerophosphate (dihexadecanoyl, n-C16:0) | cytosol | 2.7.8.5 | k141_10_24 | -
Phosphatidylglycerol phosphate phosphatase (n-C16:0) | H2O + Phosphatidylglycerophosphate (dihexadecanoyl, n-C16:0) → Phosphatidylglycerol (dihexadecanoyl, n-C16:0) + Phosphate | cytosol | 3.1.3.27 | k141_10_22 | -
Diacylglycerol kinase (n-C16:1) | 1,2-Diacyl-sn-glycerol (dihexadec-9-enoyl, n-C16:1) + ATP → ADP + H+ + 1,2-dihexadec-9-enoyl-sn-glycerol 3-phosphate | cytosol | - | - | -
CDP-diacylglycerol synthetase (n-C16:1) | CTP + H+ + 1,2-dihexadec-9-enoyl-sn-glycerol 3-phosphate → CDP-1,2-dihexadec-9-enoylglycerol + Diphosphate | cytosol | 2.7.7.41 | k141_168_78 or k141_63_138 | -
Phosphatidylglycerol synthase (n-C16:1) | CDP-1,2-dihexadec-9-enoylglycerol + Glycerol 3-phosphate → CMP + H+ + Phosphatidylglycerophosphate (dihexadec-9-enoyl, n-C16:1) | cytosol | 2.7.8.5 | - | -
Phosphatidylglycerol phosphate phosphatase (n-C16:1) | H2O + Phosphatidylglycerophosphate (dihexadec-9-enoyl, n-C16:1) → Phosphatidylglycerol (dihexadec-9-enoyl, n-C16:1) + Phosphate | cytosol | 3.1.3.27 | k141_10_22 | -
Phosphatidylserine syntase (n-C16:1) | CDP-1,2-dihexadec-9-enoylglycerol + L-Serine → CMP + H+ + Phosphatidylserine (dihexadec-9-enoyl, n-C16:1) | cytosol | 2.7.8.8 | k141_106_30 | -
Phosphatidylserine decarboxylase (n-C16:1) | H+ + Phosphatidylserine (dihexadec-9-enoyl, n-C16:1) → CO2 + Phosphatidylethanolamine (dihexadec-9enoyl, n-C16:1) | cytosol | 4.1.1.65 | k141_106_31 | -
Diacylglycerol kinase (n-C18:0) | 1,2-Diacyl-sn-glycerol (dioctadecanoyl, n-C18:0) + ATP → ADP + H+ + 1,2-dioctadecanoyl-sn-glycerol 3-phosphate | cytosol | - | - | -
CDP-diacylglycerol synthetase (n-C18:0) | CTP + H+ + 1,2-dioctadecanoyl-sn-glycerol 3-phosphate → CDP-1,2-dioctadecanoylglycerol + Diphosphate | cytosol | 2.7.7.41 | k141_168_78 or k141_63_138 | -
Phosphatidylglycerol synthase (n-C18:0) | CDP-1,2-dioctadecanoylglycerol + Glycerol 3-phosphate → CMP + H+ + Phosphatidylglycerophosphate (dioctadecanoyl, n-C18:0) | cytosol | 2.7.8.5 | - | -
Phosphatidylglycerol phosphate phosphatase (n-C18:0) | H2O + Phosphatidylglycerophosphate (dioctadecanoyl, n-C18:0) → Phosphatidylglycerol (dioctadecanoyl, n-C18:0) + Phosphate | cytosol | 3.1.3.27 | k141_10_22 | -
Diacylglycerol kinase (n-C18:1) | 1,2-Diacyl-sn-glycerol (dioctadec-11-enoyl, n-C18:1) + ATP → ADP + H+ + 1,2-dioctadec-11-enoyl-sn-glycerol 3-phosphate | cytosol | - | - | -
CDP-diacylglycerol synthetase (n-C18:1) | CTP + H+ + 1,2-dioctadec-11-enoyl-sn-glycerol 3-phosphate → CDP-1,2-dioctadec-11-enoylglycerol + Diphosphate | cytosol | 2.7.7.41 | k141_168_78 or k141_63_138 | -
Phosphatidylglycerol synthase (n-C18:1) | CDP-1,2-dioctadec-11-enoylglycerol + Glycerol 3-phosphate → CMP + H+ + Phosphatidylglycerophosphate (dioctadec-11-enoyl, n-C18:1) | cytosol | 2.7.8.5 | - | -
Phosphatidylglycerol phosphate phosphatase (n-C18:1) | H2O + Phosphatidylglycerophosphate (dioctadec-11-enoyl, n-C18:1) → Phosphatidylglycerol (dioctadec-11-enoyl, n-C18:1) + Phosphate | cytosol | 3.1.3.27 | k141_10_22 | -
Lysophospholipase L2 (2-acylglycerophosphoethanolamine, n-C12:0) | 2-Acyl-sn-glycero-3-phosphoethanolamine (n-C12:0) + H2O → Dodecanoate (n-C12:0) + Sn-Glycero-3-phosphoethanolamine + H+ | cytosol | - | - | -
2-acyl-glycerophospho-ethanolamine acyltransferase (n-C12:0) | 2-Acyl-sn-glycero-3-phosphoethanolamine (n-C12:0) + ATP + Dodecanoate (n-C12:0) → AMP + Phosphatidylethanolamine (didodecanoyl, n-C12:0) + Diphosphate | cytosol | - | k141_106_94 or k141_137_282 or k141_8_6 | -
2-acyl-glycerophospho-glycerol acyltransferase (n-C12:0) | 2-Acyl-sn-glycero-3-phosphoglycerol (n-C12:0) + ATP + Dodecanoate (n-C12:0) → AMP + Phosphatidylglycerol (didodecanoyl, n-C12:0) + Diphosphate | cytosol | - | k141_106_94 or k141_137_282 or k141_8_6 | -
Glycerophosphodiester phosphodiesterase (Glycerophosphoethanolamine) | Sn-Glycero-3-phosphoethanolamine + H2O → Ethanolamine + Glycerol 3-phosphate + H+ | cytosol | 3.1.4.2, 3.1.4.46 | k141_125_202 or k141_1_46 or k141_60_22 | -
Glycerol-3-phosphate acyltransferase (C12:0) | Dodecanoyl-ACP (n-C12:0ACP) + Glycerol 3-phosphate → 1-dodecanoyl-sn-glycerol 3-phosphate + Acyl carrier protein | cytosol | 2.3.1.15 | k141_125_11 | -
Glycerol-3-phosphate acyltransferase (C14:1) | Glycerol 3-phosphate + Cis-tetradec-7-enoyl-[acyl-carrier protein] (n-C14:1) → 1-tetradec-7-enoyl-sn-glycerol 3-phosphate + Acyl carrier protein | cytosol | 2.3.1.15 | k141_125_11 | -
1-tetradec-7-enoyl-sn-glycerol 3-phosphate O-acyltransferase (n-C14:1) | 1-tetradec-7-enoyl-sn-glycerol 3-phosphate + Cis-tetradec-7-enoyl-[acyl-carrier protein] (n-C14:1) → Acyl carrier protein + 1,2-ditetradec-7-enoyl-sn-glycerol 3-phosphate | cytosol | 2.3.1.51 | k141_60_56 | -
Glycerol-3-phosphate acyltransferase (C16:1) | Glycerol 3-phosphate + Cis-hexadec-9-enoyl-[acyl-carrier protein] (n-C16:1) → 1-hexadec-9-enoyl-sn-glycerol 3-phosphate + Acyl carrier protein | cytosol | 2.3.1.15 | k141_125_11 | -
1-hexadec-7-enoyl-sn-glycerol 3-phosphate O-acyltransferase (n-C16:1) | 1-hexadec-9-enoyl-sn-glycerol 3-phosphate + Cis-hexadec-9-enoyl-[acyl-carrier protein] (n-C16:1) → Acyl carrier protein + 1,2-dihexadec-9-enoyl-sn-glycerol 3-phosphate | cytosol | 2.3.1.51 | k141_60_56 | -
Glycerol 3 phosphate dehydrogenase  NAD | Dihydroxyacetone phosphate + H+ + NADH ⇌ Glycerol 3-phosphate + NAD+ | cytosol | 1.1.1.8, 1.1.1.94 | k141_106_206 | -
Glycerol 3 phosphate dehydrogenase  menaquinone 7 | Glycerol 3-phosphate + Menaquinone 7 → Dihydroxyacetone phosphate + Menaquinol 7 | cytosol | - | k141_125_317 | -
Lysophospholipase L2 (2-acylglycerophosphoethanolamine, n-C14:1) | 2-Acyl-sn-glycero-3-phosphoethanolamine (n-C14:1) + H2O → Sn-Glycero-3-phosphoethanolamine + H+ + Tetradecenoate (n-C14:1) | cytosol | - | - | -
Lysophospholipase L2 (2-acylglycerophosphoethanolamine, n-C16:1) | 2-Acyl-sn-glycero-3-phosphoethanolamine (n-C16:1) + H2O → Sn-Glycero-3-phosphoethanolamine + H+ + Hexadecenoate (n-C16:1) | cytosol | - | - | -
Lysophospholipase L2 (2-acylglycerophosphoglycerol, n-C12:0) | 2-Acyl-sn-glycero-3-phosphoglycerol (n-C12:0) + H2O → Dodecanoate (n-C12:0) + Glycerophosphoglycerol + H+ | cytosol | - | - | -
Glycerophosphodiester phosphodiesterase (Glycerophosphoglycerol) | Glycerophosphoglycerol + H2O → Glycerol 3-phosphate + Glycerol + H+ | cytosol | 3.1.4.46 | k141_125_202 or k141_1_46 | -
Phosphatidylglycerol phosphate phosphatase (periplasm, n-C14:0) | H2O + Phosphatidylglycerophosphate (didodecanoyl, n-C12:0) → Phosphatidylglycerol (didodecanoyl, n-C12:0) + Phosphate | periplasm | 3.1.3.27 | k141_10_22 | -
Cardiolipin synthase (periplasmic, n-C12:0) | 2 Phosphatidylglycerol (didodecanoyl, n-C12:0) ⇌ Cardiolipin (tetradodecanoyl, n-C12:0) + Glycerol | periplasm | - | k141_63_165 or k141_80_104 | -
Cardiolipin hydrolase (periplasm, n-C12:0) | Cardiolipin (tetradodecanoyl, n-C12:0) + H2O → H+ + 1,2-didodecanoyl-sn-glycerol 3-phosphate + Phosphatidylglycerol (didodecanoyl, n-C12:0) | periplasm | - | - | -
Phosphatidate phosphatase (periplasmic, n-C12:0) | H2O + 1,2-didodecanoyl-sn-glycerol 3-phosphate → 1,2-Diacyl-sn-glycerol (didodecanoyl, n-C12:0) + Phosphate | periplasm | - | - | -
Phospholipase A1 (phosphatidylglycerol, n-C12:0) (periplasm) | H2O + Phosphatidylglycerol (didodecanoyl, n-C12:0) → 2-Acyl-sn-glycero-3-phosphoglycerol (n-C12:0) + Dodecanoate (n-C12:0) + H+ | periplasm | - | - | -
Cardiolipin synthase (periplasmic, n-C14:0) | 2 Phosphatidylglycerol (ditetradecanoyl, n-C14:0) ⇌ Cardiolipin (tetratetradecanoyl, n-C14:0) + Glycerol | periplasm | - | k141_63_165 or k141_80_104 | -
Cardiolipin hydrolase (periplasm, n-C14:0) | Cardiolipin (tetratetradecanoyl, n-C14:0) + H2O → H+ + 1,2-ditetradecanoyl-sn-glycerol 3-phosphate + Phosphatidylglycerol (ditetradecanoyl, n-C14:0) | periplasm | - | - | -
Phosphatidate phosphatase (periplasmic, n-C14:0) | H2O + 1,2-ditetradecanoyl-sn-glycerol 3-phosphate → 1,2-Diacyl-sn-glycerol (ditetradecanoyl, n-C14:0) + Phosphate | periplasm | - | - | -
Cardiolipin synthase (periplasmic, n-C14:1) | 2 Phosphatidylglycerol (ditetradec-7-enoyl, n-C14:1) ⇌ Cardiolipin (tetratetradec-7-enoyl, n-C14:1) + Glycerol | periplasm | - | k141_63_165 or k141_80_104 | -
Cardiolipin hydrolase (periplasm, n-C14:1) | Cardiolipin (tetratetradec-7-enoyl, n-C14:1) + H2O → H+ + 1,2-ditetradec-7-enoyl-sn-glycerol 3-phosphate + Phosphatidylglycerol (ditetradec-7-enoyl, n-C14:1) | periplasm | - | - | -
Phosphatidate phosphatase (periplasmic, n-C14:1) | H2O + 1,2-ditetradec-7-enoyl-sn-glycerol 3-phosphate → 1,2-Diacyl-sn-glycerol (ditetradec-7-enoyl, n-C14:1) + Phosphate | periplasm | - | - | -
Phospholipase A1 (phosphatidylglycerol, n-C14:1) (periplasm) | H2O + Phosphatidylglycerol (ditetradec-7-enoyl, n-C14:1) → 2-Acyl-sn-glycero-3-phosphoglycerol (n-C14:1) + H+ + Tetradecenoate (n-C14:1) | periplasm | - | - | -
Cardiolipin synthase (periplasmic, n-C16:0) | 2 Phosphatidylglycerol (dihexadecanoyl, n-C16:0) ⇌ Cardiolipin (tetrahexadecanoyl, n-C16:0) + Glycerol | periplasm | - | k141_63_165 or k141_80_104 | -
Cardiolipin hydrolase (periplasm, n-C16:0) | Cardiolipin (tetrahexadecanoyl, n-C16:0) + H2O → H+ + 1,2-dihexadecanoyl-sn-glycerol 3-phosphate + Phosphatidylglycerol (dihexadecanoyl, n-C16:0) | periplasm | - | - | -
Phosphatidate phosphatase (periplasmic, n-C16:0) | H2O + 1,2-dihexadecanoyl-sn-glycerol 3-phosphate → 1,2-Diacyl-sn-glycerol (dihexadecanoyl, n-C16:0) + Phosphate | periplasm | 3.1.3.4 | - | -
Phospholipase A1 (phosphatidylglycerol, n-C16:0) (periplasm) | H2O + Phosphatidylglycerol (dihexadecanoyl, n-C16:0) → 2-Acyl-sn-glycero-3-phosphoglycerol (n-C16:0) + H+ + Hexadecanoate (n-C16:0) | periplasm | - | - | -
Cardiolipin synthase (periplasmic, n-C16:1) | 2 Phosphatidylglycerol (dihexadec-9-enoyl, n-C16:1) ⇌ Cardiolipin (tetrahexadec-9-enoyl, n-C16:1) + Glycerol | periplasm | - | k141_63_165 or k141_80_104 | -
Cardiolipin hydrolase (periplasm, n-C16:1) | Cardiolipin (tetrahexadec-9-enoyl, n-C16:1) + H2O → H+ + 1,2-dihexadec-9-enoyl-sn-glycerol 3-phosphate + Phosphatidylglycerol (dihexadec-9-enoyl, n-C16:1) | periplasm | - | - | -
Phosphatidate phosphatase (periplasmic, n-C16:1) | H2O + 1,2-dihexadec-9-enoyl-sn-glycerol 3-phosphate → 1,2-Diacyl-sn-glycerol (dihexadec-9-enoyl, n-C16:1) + Phosphate | periplasm | - | - | -
Phospholipase A1 (phosphatidylglycerol, n-C16:1) (periplasm) | H2O + Phosphatidylglycerol (dihexadec-9-enoyl, n-C16:1) → 2-Acyl-sn-glycero-3-phosphoglycerol (n-C16:1) + H+ + Hexadecenoate (n-C16:1) | periplasm | - | - | -
Cardiolipin synthase (periplasmic, n-C18:0) | 2 Phosphatidylglycerol (dioctadecanoyl, n-C18:0) ⇌ Cardiolipin (tetraoctadecanoyl, n-C18:0) + Glycerol | periplasm | - | k141_63_165 or k141_80_104 | -
Cardiolipin hydrolase (periplasm, n-C18:0) | Cardiolipin (tetraoctadecanoyl, n-C18:0) + H2O → H+ + 1,2-dioctadecanoyl-sn-glycerol 3-phosphate + Phosphatidylglycerol (dioctadecanoyl, n-C18:0) | periplasm | - | - | -
Phosphatidate phosphatase (periplasmic, n-C18:0) | H2O + 1,2-dioctadecanoyl-sn-glycerol 3-phosphate → 1,2-Diacyl-sn-glycerol (dioctadecanoyl, n-C18:0) + Phosphate | periplasm | - | - | -
Cardiolipin synthase (periplasmic, n-C18:1) | 2 Phosphatidylglycerol (dioctadec-11-enoyl, n-C18:1) ⇌ Cardiolipin (tetraoctadec-11-enoyl, n-C18:1) + Glycerol | periplasm | - | k141_63_165 or k141_80_104 | -
Cardiolipin hydrolase (periplasm, n-C18:1) | Cardiolipin (tetraoctadec-11-enoyl, n-C18:1) + H2O → H+ + 1,2-dioctadec-11-enoyl-sn-glycerol 3-phosphate + Phosphatidylglycerol (dioctadec-11-enoyl, n-C18:1) | periplasm | - | - | -
Phosphatidate phosphatase (periplasmic, n-C18:1) | H2O + 1,2-dioctadec-11-enoyl-sn-glycerol 3-phosphate → 1,2-Diacyl-sn-glycerol (dioctadec-11-enoyl, n-C18:1) + Phosphate | periplasm | - | - | -
Phospholipase A1 (phosphatidylglycerol, n-C18:1) (periplasm) | H2O + Phosphatidylglycerol (dioctadec-11-enoyl, n-C18:1) → 2-Acyl-sn-glycero-3-phosphoglycerol (n-C18:1) + H+ + Octadecenoate (n-C18:1) | periplasm | - | - | -
Phosphatidylglycerol phosphate phosphatase (periplasm, n-C14:0) | H2O + Phosphatidylglycerophosphate (ditetradecanoyl, n-C14:0) → Phosphatidylglycerol (ditetradecanoyl, n-C14:0) + Phosphate | periplasm | - | k141_10_22 | -
Phosphatidylglycerol phosphate phosphatase (periplasm, n-C14:1) | H2O + Phosphatidylglycerophosphate (ditetradec-7-enoyl, n-C14:1) → Phosphatidylglycerol (ditetradec-7-enoyl, n-C14:1) + Phosphate | periplasm | - | k141_10_22 | -
Phosphatidylglycerol phosphate phosphatase (periplasm, n-C16:0) | H2O + Phosphatidylglycerophosphate (dihexadecanoyl, n-C16:0) → Phosphatidylglycerol (dihexadecanoyl, n-C16:0) + Phosphate | periplasm | 3.1.3.27 | k141_10_22 | -
Phosphatidylglycerol phosphate phosphatase (periplasm, n-C16:1) | H2O + Phosphatidylglycerophosphate (dihexadec-9-enoyl, n-C16:1) → Phosphatidylglycerol (dihexadec-9-enoyl, n-C16:1) + Phosphate | periplasm | 3.1.3.27 | k141_10_22 | -
Phosphatidylglycerol phosphate phosphatase (periplasm, n-C18:0) | H2O + Phosphatidylglycerophosphate (dioctadecanoyl, n-C18:0) → Phosphatidylglycerol (dioctadecanoyl, n-C18:0) + Phosphate | periplasm | 3.1.3.27 | k141_10_22 | -
Phosphatidylglycerol phosphate phosphatase (periplasm, n-C18:1) | H2O + Phosphatidylglycerophosphate (dioctadec-11-enoyl, n-C18:1) → Phosphatidylglycerol (dioctadec-11-enoyl, n-C18:1) + Phosphate | periplasm | 3.1.3.27 | k141_10_22 | -
Phospholipase A1 (phosphatidylethanolamine, n-C12:0) (periplasm) | H2O + Phosphatidylethanolamine (didodecanoyl, n-C12:0) → 2-Acyl-sn-glycero-3-phosphoethanolamine (n-C12:0) + Dodecanoate (n-C12:0) + H+ | periplasm | - | - | -
Phospholipase A1 (phosphatidylethanolamine, n-C14:0) (periplasm) | H2O + Phosphatidylethanolamine (ditetradecanoyl, n-C14:0) → 2-Acyl-sn-glycero-3-phosphoethanolamine (n-C14:0) + H+ + Tetradecanoate (n-C14:0) | periplasm | - | - | -
Phospholipase A1 (phosphatidylethanolamine, n-C14:1) (periplasm) | H2O + Phosphatidylethanolamine (ditetradec-7-enoyl, n-C14:1) → 2-Acyl-sn-glycero-3-phosphoethanolamine (n-C14:1) + H+ + Tetradecenoate (n-C14:1) | periplasm | - | - | -
Phospholipase A1 (phosphatidylethanolamine, n-C16:1) (periplasm) | H2O + Phosphatidylethanolamine (dihexadec-9enoyl, n-C16:1) → 2-Acyl-sn-glycero-3-phosphoethanolamine (n-C16:1) + H+ + Hexadecenoate (n-C16:1) | periplasm | - | - | -
Phospholipase A1 (phosphatidylethanolamine, n-C18:0) (periplasm) | H2O + Phosphatidylethanolamine (dioctadecanoyl, n-C18:0) → 2-Acyl-sn-glycero-3-phosphoethanolamine (n-C18:0) + H+ + Octadecanoate (n-C18:0) | periplasm | 3.1.1.32 | - | -
Phospholipase A1 (phosphatidylethanolamine, n-C18:1) (periplasm) | H2O + Phosphatidylethanolamine (dioctadec-11-enoyl, n-C18:1) → 2-Acyl-sn-glycero-3-phosphoethanolamine (n-C18:1) + H+ + Octadecenoate (n-C18:1) | periplasm | - | - | -

Subsystem: Glycerophospholipid metabolism